Cardiolipin Biosynthesis CL(14:0/18:0/18:2(9Z,12Z)/22:5(4Z,7Z,10Z,13Z,16Z)) (SMP0200625)

Organism: Homo sapiens
Category: Metabolic

Summary:
Cardiolipin (CL) is an important component of the inner mitochondrial membrane where it constitutes about 20% of the total lipid composition. It is essential for the optimal function of numerous enzymes that are involved in mitochondrial energy metabolism (Wikipedia). Cardiolipin biosynthesis occurs mainly in the mitochondria, but there also exists an alternative synthesis route for CDP-diacylglycerol that takes place in the endoplasmic reticulum. This second route may supplement this pathway. All membrane-localized enzymes are coloured dark green in the image. First, dihydroxyacetone phosphate (or glycerone phosphate) from glycolysis is used by the cytosolic enzyme glycerol-3-phosphate dehydrogenase [NAD(+)] to synthesize sn-glycerol 3-phosphate. Second, the mitochondrial outer membrane enzyme glycerol-3-phosphate acyltransferase esterifies an acyl-group to the sn-1 position of sn-glycerol 3-phosphate to form 1-acyl-sn-glycerol 3-phosphate (lysophosphatidic acid or LPA). Third, the enzyme 1-acyl-sn-glycerol-3-phosphate acyltransferase converts LPA into phosphatidic acid (PA or 1,2-diacyl-sn-glycerol 3-phosphate) by esterifying an acyl-group to the sn-2 position of the glycerol backbone. PA is then transferred to the inner mitochondrial membrane to continue cardiolipin synthesis. Fourth, magnesium-dependent phosphatidate cytidylyltransferase catalyzes the conversion of PA into CDP-diacylglycerol. Fifth, CDP-diacylglycerol--glycerol-3-phosphate 3-phosphatidyltransferase synthesizes phosphatidylglycerophosphate (PGP). Sixth, phosphatidylglycerophosphatase and protein-tyrosine phosphatase dephosphorylates PGP to form phosphatidylglycerol (PG). Last, cardiolipin synthase catalyzes the synthesis of cardiolipin by transferring a phosphatidyl group from a second CDP-diacylglycerol to PG. It requires a divalent metal cation cofactor.

Proteins:
Glycerol-3-phosphate dehydrogenase [NAD(+)], cytoplasmic (GPD1, P21695); 1-Acyl-sn-glycerol-3-phosphate acyltransferase epsilon (AGPAT5, Q9NUQ2); Phosphatidate cytidylyltransferase 2 (CDS2, O95674); CDP-diacylglycerol--glycerol-3-phosphate 3-phosphatidyltransferase, mitochondrial (PGS1, Q32NB8); Phosphatidylglycerophosphatase and protein-tyrosine phosphatase 1 (PTPMT1, Q8WUK0); Cardiolipin synthase (CRLS1, Q9UJA2); Glycerol-3-phosphate acyltransferase

Genes in the diagram:
GPAM

Metabolites:
CDP-DG(14:0/18:0); CDP-DG(18:2(9Z,12Z)/22:5(4Z,7Z,10Z,13Z,16Z)); Coenzyme A; Cytidine monophosphate; Cytidine triphosphate; Dihydroxyacetone phosphate; Glycerol 3-phosphate; Hydrogen Ion; LysoPA(14:0/0:0); NAD; NADH; PA(14:0/18:0); PG(16:0/16:0); PGP(14:0/18:0); Phosphate; Pyrophosphate; Stearoyl-CoA; Tetradecanoyl-CoA ; Water

Reactions among these elements:
1. Dihydroxyacetone phosphate + NADH => Glycerol 3-phosphate + NAD; catalyst: Glycerol-3-phosphate dehydrogenase [NAD(+)], cytoplasmic (GPD1)
2. CDP-DG(14:0/18:0) + Glycerol 3-phosphate => PGP(14:0/18:0) + Cytidine monophosphate; catalyst: CDP-diacylglycerol--glycerol-3-phosphate 3-phosphatidyltransferase, mitochondrial
3. Tetradecanoyl-CoA  + Glycerol 3-phosphate => Coenzyme A + LysoPA(14:0/0:0); catalyst: Glycerol-3-phosphate acyltransferase (GPAM), glycerol-3-phosphate acyltransferase
4. LysoPA(14:0/0:0) + Stearoyl-CoA => Coenzyme A + PA(14:0/18:0); catalyst: 1-Acyl-sn-glycerol-3-phosphate acyltransferase epsilon

References:
PMID 16678169, PMID 21173190, PMID 22409430, PMID 16460752, PMID 24549054, PMID 7772607, PMID 14702039, PMID 17974005